Methionine biosynthesis in Ralstonia pseudosolanacearum GMI1000
Subsystem of Ralstonia solanacearum GMI1000 iRP1476 (SysBioInra/RBApy), a genome-scale metabolic model of Ralstonia pseudosolanacearum GMI1000. It holds 8 reactions and 14 genes.

- L_Homoserine + Acetyl_CoA <=> Coenzyme_A + O Acetyl L homoserine in the cytoplasm. homoserine O trans acetylase (EC 2.3.1.31), encoded by RSc0027 and RSc0026.
- O Acetyl L homoserine + Methanethiol => Acetate + L_Methionine + proton H in the cytoplasm. O acetylhomoserine aminocarboxypropyltransferase (EC 2.5.1.49), encoded by RSc1562.
- O Acetyl L homoserine + Hydrogen_sulfide <=> Acetate + proton H + L_Homocysteine in the cytoplasm. O Acetyl L homoserine acetate lyase adding hydrogen sulfide (EC 2.5.1.49), encoded by RSc1562.
- O Acetyl L homoserine + L_Cysteine <=> Acetate + L_Cystathionine + proton H in the cytoplasm. O acetyl L homoserine lyase (EC 2.5.1.-), encoded by RSp0781.
- L_Cystathionine + H2O => Ammonium + L_Homocysteine + Pyruvate in the cytoplasm. cystathionine b lyase (EC 4.4.1.8), encoded by RSc1639.
- 5_Methyltetrahydrofolate + L_Homocysteine => 5 6 7 8 Tetrahydrofolate + proton H + L_Methionine in the cytoplasm. methionine_synthase (EC 2.1.1.13), encoded by RSc0294 and RSc0295.
- ATP + L_Methionine + tRNA Met => AMP + Diphosphate + L Methionyl tRNA Met in the cytoplasm. Methionyl tRNA synthetase (EC 6.1.1.10), encoded by (RSc1818 and RS03939) or (RSc1818 and RS04914) or (RS03939 and RSc2381) or (RSc2381 and RS04914) or (RSc1818 and RS01505) or (RSc2381 and RS01505) or (RSc1818 and RS03940) or (RSc2381 and RS03940).
- L_Homocysteine + 5_Methyltetrahydropteroyltriglutamate => L_Methionine + proton H + Tetrahydrofolyl_triglutamate in the cytoplasm. 5 methyltetrahydropteroyltriglutamate homocysteine S methyltransferase (EC 2.1.1.14), encoded by RSp0676.